Pseudomonas_SEED_model (Devlin-Moyer/macaw): Glyoxylate and dicarboxylate metabolism
Organism: Pseudomonas putida KT2440
19 reactions and 30 genes.
The model file names no subsystems; reactions are grouped by the subsystem or pathway that their identifiers have in BiGG, VMH, KEGG or MetaCyc, so a group may be only a fragment of its pathway.

1. N,N-Dimethylformamide amidohydrolase (rxn01817_c0), EC 3.5.1.56
   H2O + DMF ⇌ Formate + (CH3)2NH  (cytosol_0)
   Genes: PP_4034

2. Formate:NAD+ oxidoreductase (rxn00371_c0), EC 1.17.1.9, 1.2.1.2
   NAD + Formate → NADH + CO2  (cytosol_0)
   Genes: PP_0489 or PP_0490 or (PP_4596 or PP_0256) or PP_0491

3. N-Formyl-L-methionylaminoacyl-tRNA amidohydrolase (rxn06631_c0), EC 3.5.1.27
   H2O + N-Formyl-L-methionylaminoacyl-tRNA ⇌ Formate + H+ + L-Methionylaminoacyl-tRNA  (cytosol_0)
   Genes: PP_0382

4. Glycerate NAD plus oxidoreductase (rxn01280_c0), EC 1.1.1.60
   NAD + Glycerate ⇌ NADH + H+ + Tartronate semialdehyde  (cytosol_0)
   Genes: PP_4299 or PP_4299

5. hydroxypyruvate aldose ketose isomerase (rxn01015_c0), EC 5.3.1.22
   Hydroxypyruvate ⇌ Tartronate semialdehyde  (cytosol_0)
   Genes: PP_4298

6. Glycerate NADP plus oxidoreductase (rxn01281_c0), EC 1.1.1.60
   NADP + Glycerate ⇌ NADPH + H+ + Tartronate semialdehyde  (cytosol_0)
   Genes: PP_4299 or PP_4299

7. isocitrate glyoxylate lyase succinate forming (rxn00336_c0), EC 4.1.3.1
   Isocitrate ⇌ Succinate + Glyoxalate  (cytosol_0)
   Genes: PP_4116

8. Glycolate:NADP+ oxidoreductase (rxn00324_c0), EC 1.1.1.26, 1.1.1.79
   NADP + Glycolate ⇌ NADPH + Glyoxalate + H+  (cytosol_0)
   Genes: PP_1261 and (PP_1707 or PP_1261)

9. Glycolate:NAD+ oxidoreductase (rxn00512_c0), EC 1.1.1.26, 1.1.1.29, 1.1.99.14
   NAD + Glycolate ⇌ NADH + Glyoxalate + H+  (cytosol_0)
   Genes: ((PP_1261 or PP_1707) and PP_1261) or PP_1261 or PP_0762

10. glyoxylate carboxy lyase dimerizing tartronate semialdehyde forming (rxn00010_c0), EC 4.1.1.47
   2 Glyoxalate + H+ → CO2 + Tartronate semialdehyde  (cytosol_0)
   Genes: PP_4297

11. 4 hydroxy 2 oxoglutarate glyoxylate lyase pyruvate forming (rxn00328_c0), EC 4.1.3.16, 4.1.3.42
   4-Hydroxy-2-oxoglutarate ⇌ Pyruvate + Glyoxalate  (cytosol_0)
   Genes: (PP_1024 and PP_1024) or PP_1024

12. rxn03440 (rxn03440_c0), EC 4.2.1.148
   L-erythro-3-Methylmalyl-CoA ⇌ H2O + Mesaconyl-CoA  (cytosol_0)
   Genes: PP_2047 or PP_2136 or PP_3732

13. Oxalate:CoA ligase (AMP-forming) (rxn01135_c0), EC 6.2.1.8
   ATP + CoA + Oxalate ⇌ PPi + AMP + Oxalyl-CoA  (cytosol_0)
   Genes: PP_1675

14. 10-Formyltetrahydrofolate amidohydrolase (rxn00691_c0), EC 3.5.1.10
   H2O + 10-Formyltetrahydrofolate → Formate + H+ + Tetrahydrofolate  (cytosol_0)
   Genes: PP_0327 or PP_1367 or PP_1943

15. glycine synthase (rxn00908_c0), EC 1.4.4.2, 1.8.1.4, 2.1.2.10
   NAD + Glycine + Tetrahydrofolate ⇌ NADH + CO2 + NH3 + 5-10-Methylenetetrahydrofolate  (cytosol_0)
   Genes: PP_1664

16. L-Glutamate:ferredoxin oxidoreductase (transaminating) (rxn12822_c0), EC 1.4.7.1
   2 L-Glutamate + 2 Oxidizedferredoxin ⇌ 2-Oxoglutarate + L-Glutamine + 2 H+ + 2 Reducedferredoxin  (cytosol_0)
   Genes: PP_0269 or PP_1060

17. 2-Phosphoglycolate phosphohydrolase (rxn00980_c0), EC 3.1.3.18
   H2O + 2-Phosphoglycolate → Phosphate + Glycolate  (cytosol_0)
   Genes: PP_0094 or PP_0416

18. Glycolate oxygen 2 oxidoreductase (rxn00333_c0), EC 1.1.3.15
   O2 + Glycolate → H2O2 + Glyoxalate  (cytosol_0)
   Genes: unknown gene and PP_3745

19. hydroxypyruvate carboxy lyase glycolaldehyde forming (rxn01014_c0), EC 4.1.1.40
   H+ + Hydroxypyruvate ⇌ CO2 + Glycolaldehyde  (cytosol_0)
   Genes: PP_1381 or PP_3648

Genes: PP_4034, PP_4299, PP_4116, PP_2047, PP_2136, PP_3732, PP_1261, PP_1707, PP_4298, PP_0762, PP_1675, PP_1664, PP_4297, PP_3745, PP_1024, PP_0327, PP_1367, PP_1943, PP_0269, PP_1060, PP_0489, PP_0490, PP_4596, PP_0256, PP_0491, PP_0094, PP_0416, PP_0382, PP_1381, PP_3648